Phenylalanine metabolism in Homo sapiens
Subsystem of blankName (saracardoso/Metabolic_Models), a genome-scale metabolic model of Homo sapiens. It holds 6 reactions and 3 genes.

1. Phenylalanine Transaminase, Mitochondrial, EC 2.6.1.58
   AKG + phenylalanine <=> glutamate + phenylpyruvate  (mitochondria)
   Genes: GOT2 or TAT

2. Formation of Phenyl-Lactate, EC 1.1.1.28
   NAD+ + Phenyllactate => H+ + NADH + phenylpyruvate  (cytosol) Closed in the default model.

3. Hydroxylation of 3- (3-Hydroxyphenyl)Propionate, EC 3.1.1.4
   H+ + NADPH + O2 + 3-(3-Hydroxy-Phenyl)Propionate => H2O + NADP+ + 3-(3-Hydroxy-Phenyl)Propionate Hydroxy Derivative  (cytosol)
   Evidence: PMID 11375750

4. Glucuronidation of 3- (3-Hydroxyphenyl)Propionate Hydroxy Derivative
   UDP-glucuronate + 3-(3-Hydroxy-Phenyl)Propionate Hydroxy Derivative => H+ + UDP + 3-(3-Hydroxy-Phenyl)Propionate Hydroxy Derivative Glucuronide  (cytosol)
   Evidence: PMID 11375750

5. Phenylacetate Coenzyme A Ligase, Mitochondrial
   ATP + CoA + phenylacetate => AMP + PPi + phenylacetyl-CoA  (mitochondria) Closed in the default model.

6. Glycine-N-Acetyltransferase
   glycine + phenylacetyl-CoA => CoA + H+ + phenylacetylglycine  (mitochondria)
   Genes: GLYAT
   Evidence: PMID 18854818, 21591676 Closed in the default model.

Genes: GOT2, TAT, GLYAT